Path2Models BMID000000141136: Xylene degradation
Organism: Methanococcus maripaludis X1
2 reactions and 3 genes.
The model assigns no subsystems; reactions are grouped by the KEGG pathway of their KEGG reaction, so a group may be only a fragment of its pathway. Arrows are two-way because the pipeline did not curate directions.

- 2-Hydroxy-5-methyl-cis,cis-muconate <-> 5-methyl-2-oxo-3-hexene-1,6-dioate in the intracellular. 2-Hydroxy-5-methyl-cis,cis-muconate 2-Oxo-5-methyl-cis-muconate isomerase (EC 5.3.2.-), encoded by dmpI.
- H(+) + NADH(2-) + acetyl-CoA(4-) <-> CoA + acetaldehyde + NAD(+) in the intracellular. acetaldehyde:NAD+ oxidoreductase (CoA-acetylating) (EC 1.2.1.10), encoded by MetaCyc_GH1C_1583_MONOMER or MetaCyc_GH1C_1647_MONOMER.

Genes: dmpI, MetaCyc_GH1C_1583_MONOMER, MetaCyc_GH1C_1647_MONOMER